AGORA2 Streptococcus agalactiae FSL S3 014: O-glycan degradation
Organism: Streptococcus agalactiae FSL S3 014
4 reactions and 1 gene.

1. GD1b synthase (GD1BS)
   CMP-N-acetyl-beta-neuraminate(2-) + ganglioside GM1 <=> CMP + GD1b + H+  (cytosol)
   Genes: SAG0039_RS119080

2. GD2 synthase (GD2S)
   N-Acetyl-D-galactosaminyl-1,4-beta-N-acetylneuraminyl-2,3-alpha-D- galactosyl-1,4-beta-D-glucosylceramide + CMP-N-acetyl-beta-neuraminate(2-) <=> CMP + GD2 + H+  (cytosol)
   Genes: SAG0039_RS119080

3. GQ1 synthase (GQ1S)
   CMP-N-acetyl-beta-neuraminate(2-) + GT1a <=> CMP + GQ1 + H+  (cytosol)
   Genes: SAG0039_RS119080

4. GT1b synthase (GT1BS)
   CMP-N-acetyl-beta-neuraminate(2-) + N-acetylneuraminosyl-D-galactosyl-N-acetyl-D-galactosaminyl-(N-acetylneuraminosyl)-D-galactosyl-D-glucosylceramide dianion <=> CMP + GT1b + H+  (cytosol)
   Genes: SAG0039_RS119080